One subsystem of Coprococcus_catus_GD7_fna_assembly_RAST_fbamodel_SEED_model (hzauzqy/Exogenous-Nutrients), a genome-scale metabolic model of Pseudocoprococcus catus: 5 reactions and 6 genes.
The model file names no subsystems; reactions are grouped by the subsystem or pathway that their identifiers have in BiGG, VMH, KEGG or MetaCyc, so a group may be only a fragment of its pathway.

reaction | equation | compartment | EC | gene rule | PMID
oxaloacetate carboxy lyase pyruvate forming | H+ + Oxaloacetate => Pyruvate + CO2 | cytosol_0 | 1.1.1.38, 1.1.1.40, 4.1.1.112 | COBRAProtein62 or COBRAProtein63 | -
ATP pyruvate phosphate phosphotransferase | ATP + Pyruvate + Phosphate => PPi + 2 H+ + AMP + Phosphoenolpyruvate | cytosol_0 | 2.7.9.1 | COBRAProtein93 | -
(S)-Lactate:ferricytochrome-c 2-oxidoreductase | L-Lactate + 2 Cytochrome c3+ <=> 2 H+ + Pyruvate + 2 Cytochrome c2+ | cytosol_0 | 1.1.2.3 | COBRAProtein38 | -
S Lactoylglutathione methylglyoxal lyase isomerizing | (R)-S-Lactoylglutathione <=> 2-Oxopropanal + GSH | cytosol_0 | 4.4.1.5 | COBRAProtein137 | -
(S)-lactaldehyde:NAD+ oxidoreductase | H2O + NAD + L-Lactaldehyde <=> 2 H+ + NADH + L-Lactate | cytosol_0 | 1.2.1.-, 1.2.1.21, 1.2.1.22 | COBRAProtein128 | -

Genes: COBRAProtein62, COBRAProtein63, COBRAProtein93, COBRAProtein137, COBRAProtein38, COBRAProtein128

Subsystem: Pyruvate metabolism